A KEGG organism pathway
Organism: Mycolicibacterium sp. ELW1
Projected from a reference pathway through KEGG orthologs, so not all of it need apply to this organism.
Only part of this genome's gene assignments is listed here.

Reactions
* L-Glutamate <=> D-Glutamate (R00260, EC 5.1.1.3). Catalysed by glutamate racemase: murI (ACRDU6_12065).
* LL-2,6-Diaminoheptanedioate <=> meso-2,6-Diaminoheptanedioate (R02735, EC 5.1.1.7). Catalysed by diaminopimelate epimerase: dapF (ACRDU6_21625).

Name of this pathway: D-Amino acid metabolism - Mycolicibacterium sp. ELW1
KEGG pathway myce00470
Class: Metabolism > Metabolism of other amino acids
